Benzoate degradation in Pseudomonas putida KT2440
Subsystem of RA3 (SystemsBioinformatics/pub-data), a genome-scale metabolic model of Pseudomonas putida KT2440. It holds 22 reactions and 54 genes.

1. 4-hydroxy-4-methyl-2-oxoglutarate pyruvate-lyase (pyruvate-forming), EC 4.1.3.17
   Parapyruvate ⇌ 2 Pyruvate  (system)
   Genes: PP_2514

2. 4-carboxy-4-hydroxy-2-oxoadipate oxaloacetate-lyase (pyruvate-forming), EC 4.1.3.17
   4-Carboxy-4-hydroxy-2-oxoadipate ⇌ Pyruvate + Oxaloacetate  (system)
   Genes: PP_2514

3. 4-hydroxybenzoate,NADPH:oxygen oxidoreductase (3-hydroxylating), EC 1.14.13.2, 1.14.13.33
   NADPH + Oxygen + H+ + 4-Hydroxybenzoate ⇌ H2O + NADP+ + 3,4-Dihydroxybenzoate  (system)
   Genes: PP_3537

4. Protocatechuate:oxygen 3,4-oxidoreductase (decyclizing), EC 1.13.11.3
   Oxygen + 3,4-Dihydroxybenzoate ⇌ 3-Carboxy-cis,cis-muconate  (system)
   Genes: PP_4655 or PP_4656

5. 2-Carboxy-2,5-dihydro-5-oxofuran-2-acetate lyase (decyclizing), EC 5.5.1.2
   2-Carboxy-2,5-dihydro-5-oxofuran-2-acetate ⇌ 3-Carboxy-cis,cis-muconate  (system)
   Genes: PP_1379

6. benzoate:CoA ligase (AMP-forming), EC 6.2.1.25
   ATP + CoA + Benzoate ⇌ Diphosphate + AMP + Benzoyl-CoA  (system)
   Genes: PP_4243

7. (S)-3-Hydroxybutanoyl-CoA:NADP+ oxidoreductase, EC 1.1.1.157
   NADP+ + (S)-3-Hydroxybutanoyl-CoA ⇌ NADPH + H+ + Acetoacetyl-CoA  (system)
   Genes: PP_3282 or PP_3755

8. 2-hydroxymuconate semialdehyde:NAD+ 6-oxidoreductase, EC 1.2.1.85
   H2O + NAD+ + 2-Hydroxymuconate semialdehyde ⇌ NADH + H+ + 2-Hydroxymuconate  (system)
   Genes: PP_2487 or PP_3646 or PP_1948

9. 4-Carboxymuconolactone carboxy-lyase, EC 4.1.1.44
   2-Carboxy-2,5-dihydro-5-oxofuran-2-acetate ⇌ CO2 + 2-Oxo-2,3-dihydrofuran-5-acetate  (system)
   Genes: PP_1380 or PP_3645 or PP_1381

10. 4-carboxymethylbut-3-en-4-olide enol-lactonohydrolase, EC 3.1.1.24
   H2O + 2-Oxo-2,3-dihydrofuran-5-acetate ⇌ 3-Oxoadipate  (system)
   Genes: PP_1380 or PP_3645 or PP_4540 or PP_1381

11. Succinyl-CoA:3-oxoadipate CoA-transferase, EC 2.8.3.6
   Succinyl-CoA + 3-Oxoadipate ⇌ Succinate + 3-Oxoadipyl-CoA  (system)
   Genes: PP_3122 or PP_3123 or PP_3951 or PP_3952

12. 2-hydroxy-4-oxobutane-1,2,4-tricarboxylate 2,3-hydro-lyase, EC 4.2.1.83
   4-Carboxy-4-hydroxy-2-oxoadipate ⇌ H2O + (1E)-4-Oxobut-1-ene-1,2,4-tricarboxylate  (system)
   Genes: PP_2515

13. 4-oxalomesaconate keto---enol-isomerase, EC 5.3.2.8
   (1E)-4-Oxobut-1-ene-1,2,4-tricarboxylate ⇌ (1E,3E)-4-Hydroxybuta-1,3-diene-1,2,4-tricarboxylate  (system)
   Genes: PP_2513 or PP_2055

14. 3-hydroxypimeloyl-CoA:NAD+ oxidoreductase, EC 1.1.1.35, 1.1.1.259
   NAD+ + 3-Hydroxypimeloyl-CoA ⇌ NADH + H+ + 3-Oxopimeloyl-CoA  (system)
   Genes: PP_2047 or PP_2136

15. dicarboxylate 3oxoacyl-coa thiolase (c7:0), EC 2.3.1.16
   CoA + 3-Oxopimeloyl-CoA ⇌ Acetyl-CoA + Glutaryl-CoA  (system)
   Genes: PP_3754 or PP_2137 or PP_2051 or PP_3355 or PP_0582

16. rxn03864, EC 1.1.1.-
   NAD+ + 2-Hydroxycyclohexane-1-carboxyl-CoA ⇌ NADH + H+ + 2-Ketocyclohexane-1-carboxyl-CoA  (system)
   Genes: PP_1914 or PP_2783 or PP_1946 or PP_1953 or PP_1852 or PP_3926 or PP_3073 or PP_1817 or PP_2002 or PP_2784 or PP_1951

17. rxn03896, EC 6.2.1.-
   ATP + CoA + Cyclohexane-1-carboxylate ⇌ Diphosphate + AMP + Cyclohexane-1-carboxyl-CoA  (system)
   Genes: PP_2038 or PP_4549 or PP_4550 or PP_3458 or PP_2795 or PP_4063 or PP_3553

18. benzoate 1,2-dioxygenase, EC 1.14.12.10
   NADH + Oxygen + H+ + Benzoate ⇌ NAD+ + (1R,6S)-1,6-Dihydroxycyclohexa-2,4-diene-1-carboxylate  (system)
   Genes: PP_3164 or PP_3163 or PP_3161 or PP_3162

19. (1R,6S)-1,6-dihydroxycyclohexa-2,4-diene-1-carboxylate:NAD+ oxidoreductase (decarboxylating), EC 1.3.1.25
   NAD+ + (1R,6S)-1,6-Dihydroxycyclohexa-2,4-diene-1-carboxylate ⇌ NADH + CO2 + H+ + Catechol  (system)
   Genes: PP_3164

20. Catechol:oxygen 1,2-oxidoreductase(decyclizing), EC 1.13.11.1
   Oxygen + Catechol ⇌ cis,cis-Muconate  (system)
   Genes: PP_3713 or PP_3166

21. 2,5-Dihydro-5-oxofuran-2-acetate lyase (decyclizing), EC 5.5.1.1
   cis,cis-Muconate ⇌ (S)-5-Oxo-2,5-dihydrofuran-2-acetate  (system)
   Genes: PP_3715

22. rxn03898, EC 1.14.12.10
   NADPH + Oxygen + H+ + Benzoate ⇌ NADP+ + (1R,6S)-1,6-Dihydroxycyclohexa-2,4-diene-1-carboxylate  (system)
   Genes: PP_3164 or PP_3163 or PP_3161 or PP_3162

Genes: PP_2514, PP_3164, PP_3713, PP_3166, PP_3537, PP_4243, PP_4655, PP_4656, PP_3282, PP_3755, PP_2487, PP_3646, PP_1948, PP_3122, PP_3123, PP_3951, PP_3952, PP_1380, PP_3645, PP_4540, PP_1381, PP_1379, PP_2515, PP_2047, PP_2136, PP_1914, PP_2783, PP_1946, PP_1953, PP_1852, PP_3926, PP_3073, PP_1817, PP_2002, PP_2784, PP_1951, PP_3754, PP_2137, PP_2051, PP_3355, PP_0582, PP_2038, PP_4549, PP_4550, PP_3458, PP_2795, PP_4063, PP_3553, PP_3163, PP_3161, PP_3162, PP_3715, PP_2513, PP_2055